model_modified (SysBioChalmers/EnzymeConstrained_humanModels): Beta oxidation of unsaturated fatty acids (n-9) (mitochondrial)
Organism: Homo sapiens
21 reactions and 14 genes.

1. Medium-Chain Acyl Coenzyme A Dehydrogenase (HMR_3218), EC 1.3.8.7, 1.3.8.8, 1.3.8.9, 1.3.99.-
   (13Z)-docosenoyl-CoA + FAD → FADH2 + trans,cis-2,13-docosadienoyl-CoA  (mitochondria)
   Genes: ACADVL or ACADL or ACADM or ACAD9

2. Enoyl Coenzyme A Hydratase (HMR_3219), EC 4.2.1.17
   H2O + trans,cis-2,13-docosadienoyl-CoA → 3(S)-hydroxy-13-cis-docosenoyl-CoA  (mitochondria)
   Genes: HADHA or EHHADH or ECHS1

3. 3-Hydroxyacyl Coenzyme A Dehydrogenase (HMR_3220), EC 1.1.1.35, 1.1.1.211
   3(S)-hydroxy-13-cis-docosenoyl-CoA + NAD+ → 3-oxo-13cis-docosenoyl-CoA + H+ + NADH  (mitochondria)
   Genes: HSD17B10 or HADHA or HADH

4. Acetyl Coenzyme A C-Acyltransferase (HMR_3221), EC 2.3.1.16, 1.1.1.211
   3-oxo-13cis-docosenoyl-CoA + CoA → (11Z)-eicosenoyl-CoA + acetyl-CoA  (mitochondria)
   Genes: HADHA or HADHB or ACAA2

5. Medium-Chain Acyl Coenzyme A Dehydrogenase (HMR_3222), EC 1.3.8.7, 1.3.8.8, 1.3.8.9, 1.3.99.-
   (11Z)-eicosenoyl-CoA + FAD → FADH2 + trans,cis-2,11-eicosadienoyl-CoA  (mitochondria)
   Genes: ACADVL or ACADL or ACADM or ACAD9

6. Enoyl Coenzyme A Hydratase (HMR_3223), EC 4.2.1.17
   H2O + trans,cis-2,11-eicosadienoyl-CoA → 3(S)-hydroxy-11-cis-eicosenoyl-CoA  (mitochondria)
   Genes: HADHA or EHHADH or ECHS1

7. 3-Hydroxyacyl Coenzyme A Dehydrogenase (HMR_3224), EC 1.1.1.35, 1.1.1.211
   3(S)-hydroxy-11-cis-eicosenoyl-CoA + NAD+ → 3-oxo-11-cis-eicosenoyl-CoA + H+ + NADH  (mitochondria)
   Genes: HSD17B10 or HADHA or HADH

8. Acetyl Coenzyme A C-Acyltransferase (HMR_3225), EC 2.3.1.16, 1.1.1.211
   3-oxo-11-cis-eicosenoyl-CoA + CoA → acetyl-CoA + oleoyl-CoA  (mitochondria)
   Genes: HADHA or HADHB or ACAA2

9. HMR_3226, EC 1.3.8.7, 1.3.8.8, 1.3.8.9, 1.3.99.-
   FAD + oleoyl-CoA → FADH2 + trans,cis-octadeca-2,9-dienoyl-CoA  (mitochondria)
   Genes: ACADVL or ACADL or ACADM or ACAD9

10. HMR_3227, EC 4.2.1.17
   H2O + trans,cis-octadeca-2,9-dienoyl-CoA → (S)-3-hydroxyoleyleoyl-CoA  (mitochondria)
   Genes: HADHA or EHHADH or ECHS1

11. HMR_3228, EC 1.1.1.35, 1.1.1.211
   (S)-3-hydroxyoleyleoyl-CoA + NAD+ → 3-oxooleoyl-CoA + H+ + NADH  (mitochondria)
   Genes: HSD17B10 or HADHA or HADH

12. Acetyl Coenzyme A C-Acyltransferase (HMR_3229), EC 2.3.1.16, 1.1.1.211
   3-oxooleoyl-CoA + CoA → 7-hexadecenoyl-CoA + acetyl-CoA  (mitochondria)
   Genes: HADHA or HADHB or ACAA2

13. Medium-Chain Acyl Coenzyme A Dehydrogenase (HMR_3230), EC 1.3.8.7, 1.3.8.8, 1.3.8.9, 1.3.99.-
   7-hexadecenoyl-CoA + FAD → FADH2 + trans,cis-hexadeca-2,7-dienoyl-CoA  (mitochondria)
   Genes: ACADVL or ACADL or ACADM or ACAD9
   Evidence: PMID 1047780, 8973539, 11135616

14. Enoyl Coenzyme A Hydratase (HMR_3231), EC 4.2.1.17
   H2O + trans,cis-hexadeca-2,7-dienoyl-CoA → (S)-3-hydroxy-7-hexadecenoyl-CoA  (mitochondria)
   Genes: HADHA or EHHADH or ECHS1
   Evidence: PMID 9920399, 10407780, 9568246, 7923814

15. 3-Hydroxyacyl Coenzyme A Dehydrogenase (HMR_3232), EC 1.1.1.35, 1.1.1.211
   (S)-3-hydroxy-7-hexadecenoyl-CoA + NAD+ → 3-oxo-7-hexadecenoyl-CoA + H+ + NADH  (mitochondria)
   Genes: HSD17B10 or HADHA or HADH
   Evidence: PMID 7923814, 8319713, 11427448, 9920399

16. Acetyl Coenzyme A C-Acyltransferase (HMR_3233), EC 2.3.1.16, 1.1.1.211
   3-oxo-7-hexadecenoyl-CoA + CoA → 5-tetradecenoyl-CoA + acetyl-CoA  (mitochondria)
   Genes: HADHA or HADHB or ACAA2
   Evidence: PMID 7923814, 9920399, 9568246

17. Medium-Chain Acyl Coenzyme A Dehydrogenase (HMR_3234), EC 1.3.8.7, 1.3.8.8, 1.3.8.9, 1.3.99.-
   5-tetradecenoyl-CoA + FAD → FADH2 + trans,cis-myristo-2,5-dienoyl-CoA  (mitochondria)
   Genes: ACADVL or ACADL or ACADM or ACAD9
   Evidence: PMID 1047780, 8973539, 11135616

18. Enoyl Coenzyme A Hydratase (HMR_3235), EC 4.2.1.17
   H2O + trans,cis-myristo-2,5-dienoyl-CoA → cis-(3S)-hydroxytetradec-5-enoyl-CoA  (mitochondria)
   Genes: HADHA or EHHADH or ECHS1
   Evidence: PMID 9568246, 7923814, 9920399, 10407780

19. 3-Hydroxyacyl Coenzyme A Dehydrogenase (HMR_3236), EC 1.1.1.35, 1.1.1.211
   cis-(3S)-hydroxytetradec-5-enoyl-CoA + NAD+ → 3-oxomyrist-5-enoyl-CoA + H+ + NADH  (mitochondria)
   Genes: HSD17B10 or HADHA or HADH
   Evidence: PMID 8319713, 11427448, 9920399, 7923814

20. Acetyl Coenzyme A C-Acyltransferase (HMR_3237), EC 2.3.1.16, 1.1.1.211
   3-oxomyrist-5-enoyl-CoA + CoA → (3Z)-dodecenoyl-CoA + acetyl-CoA  (mitochondria)
   Genes: HADHA or HADHB or ACAA2
   Evidence: PMID 9920399, 9568246, 7923814

21. HMR_3239, EC 5.3.3.8, 5.3.3.-
   (2E)-dodecenoyl-CoA ⇌ (3Z)-dodecenoyl-CoA  (mitochondria)
   Genes: ECH1 or ECI1 or ECI2
   Evidence: PMID 8486162